Pathway: Biosynthesis of secondary metabolites - Nothoprocta perdicaria (Chilean tinamou) (part 1 of 2)
KEGG pathway npd01110
Organism: Nothoprocta perdicaria (Chilean tinamou) (Eukaryotes > Animals > Birds > Palaeognathae)
Projected from a reference pathway through KEGG orthologs, so not all of it need apply to this organism.
Class: Pathway map

Heme biosynthesis, animals and fungi, glycine => heme (module M00868, complete in this genome):
1) Glycine <=> 5-Aminolevulinate. Succinyl-CoA + Glycine <=> 5-Aminolevulinate + CoA + CO2 (R00830, EC 2.3.1.37). Catalysed by 5-aminolevulinate synthase: ALAS1 (112953016).
2) 5-Aminolevulinate <=> Porphobilinogen. 2 5-Aminolevulinate <=> Porphobilinogen + 2 H2O (R00036, EC 4.2.1.24). Catalysed by porphobilinogen synthase: ALAD (112955868).
3) Porphobilinogen <=> Hydroxymethylbilane. 4 Porphobilinogen + H2O <=> Hydroxymethylbilane + 4 Ammonia (R00084, EC 2.5.1.61). Catalysed by hydroxymethylbilane synthase: HMBS (112948064).
4) Hydroxymethylbilane <=> Uroporphyrinogen III. Hydroxymethylbilane <=> Uroporphyrinogen III + H2O (R03165, EC 4.2.1.75). Catalysed by uroporphyrinogen-III synthase: UROS (112947821).
5) Uroporphyrinogen III <=> Coproporphyrinogen III. Uroporphyrinogen III <=> Coproporphyrinogen III + 4 CO2 (R03197, EC 4.1.1.37). Catalysed by uroporphyrinogen decarboxylase: UROD (112959573).
6) Coproporphyrinogen III <=> Protoporphyrinogen IX. Coproporphyrinogen III + Oxygen <=> Protoporphyrinogen IX + 2 CO2 + 2 H2O (R03220, EC 1.3.3.3). Catalysed by coproporphyrinogen III oxidase: CPOX (112944415).
7) Protoporphyrinogen IX <=> Protoporphyrin. Protoporphyrinogen IX + 3 Oxygen <=> Protoporphyrin + 3 Hydrogen peroxide (R03222, EC 1.3.3.4). Catalysed by protoporphyrinogen/coproporphyrinogen III oxidase: PPOX (112950652).
8) Protoporphyrin <=> Heme. Protoporphyrin + Fe2+ <=> Heme + 2 H+ (R00310, EC 4.98.1.1). Catalysed by protoporphyrin/coproporphyrin ferrochelatase: FECH (112950047).

C5 isoprenoid biosynthesis, mevalonate pathway (module M00095, complete in this genome):
1) Acetyl-CoA <=> Acetoacetyl-CoA. 2 Acetyl-CoA <=> CoA + Acetoacetyl-CoA (R00238, EC 2.3.1.16, 2.3.1.9). Catalysed by acetyl-CoA C-acetyltransferase: ACAT1 (112943766), ACAT2 (112951966); acetyl-CoA acyltransferase 2: ACAA2 (112947775); acetyl-CoA acyltransferase: HADHB (112956292); acetyl-CoA acyltransferase 1: ACAA1 (112958088).
2) Acetoacetyl-CoA + Acetyl-CoA <=> (S)-3-Hydroxy-3-methylglutaryl-CoA. (S)-3-Hydroxy-3-methylglutaryl-CoA + CoA <=> Acetyl-CoA + H2O + Acetoacetyl-CoA (R01978, EC 2.3.3.10). Catalysed by hydroxymethylglutaryl-CoA synthase: HMGCS1 (112945913), HMGCS2 (112951134).
3) (S)-3-Hydroxy-3-methylglutaryl-CoA <=> (R)-Mevalonate. (R)-Mevalonate + CoA + 2 NADP+ <=> (S)-3-Hydroxy-3-methylglutaryl-CoA + 2 NADPH + 2 H+ (R02082, EC 1.1.1.34). Catalysed by hydroxymethylglutaryl-CoA reductase (NADPH): HMGCR (112944911).
4) (R)-Mevalonate <=> (R)-5-Phosphomevalonate. ATP + (R)-Mevalonate <=> ADP + (R)-5-Phosphomevalonate (R02245, EC 2.7.1.36). Catalysed by mevalonate kinase: MVK (112945184).
5) (R)-5-Phosphomevalonate <=> (R)-5-Diphosphomevalonate. ATP + (R)-5-Phosphomevalonate <=> ADP + (R)-5-Diphosphomevalonate (R03245, EC 2.7.4.2). Catalysed by phosphomevalonate kinase: PMVK (112955214).
6) (R)-5-Diphosphomevalonate <=> Isopentenyl diphosphate. ATP + (R)-5-Diphosphomevalonate <=> ADP + Orthophosphate + Isopentenyl diphosphate + CO2 (R01121, EC 4.1.1.33). Catalysed by diphosphomevalonate decarboxylase: MVD (112949834).
7) Isopentenyl diphosphate <=> Dimethylallyl diphosphate (R01123, EC 5.3.3.2). Catalysed by isopentenyl-diphosphate Delta-isomerase: 112944275.

C10-C20 isoprenoid biosynthesis, non-plant eukaryotes (module M00367, complete in this genome):
1) Dimethylallyl diphosphate + Isopentenyl diphosphate <=> Geranyl diphosphate. Dimethylallyl diphosphate + Isopentenyl diphosphate <=> Diphosphate + Geranyl diphosphate (R01658, EC 2.5.1.1). Catalysed by farnesyl diphosphate synthase: FDPS (112952980); geranylgeranyl diphosphate synthase, type III: GGPS1 (112951975).
2) Geranyl diphosphate + Isopentenyl diphosphate <=> trans,trans-Farnesyl diphosphate. Geranyl diphosphate + Isopentenyl diphosphate <=> Diphosphate + trans,trans-Farnesyl diphosphate (R02003, EC 2.5.1.10). Catalysed by farnesyl diphosphate synthase: FDPS; geranylgeranyl diphosphate synthase, type III: GGPS1.
3) trans,trans-Farnesyl diphosphate + Isopentenyl diphosphate <=> Geranylgeranyl diphosphate. trans,trans-Farnesyl diphosphate + Isopentenyl diphosphate <=> Diphosphate + Geranylgeranyl diphosphate (R02061, EC 2.5.1.29). Catalysed by geranylgeranyl diphosphate synthase, type III: GGPS1.

Ergocalciferol biosynthesis, FPP => ergosterol/ergocalciferol (module M00102, partly present):
1) trans,trans-Farnesyl diphosphate <=> Presqualene diphosphate. 2 trans,trans-Farnesyl diphosphate <=> Diphosphate + Presqualene diphosphate (R00702, EC 2.5.1.21). Catalysed by farnesyl-diphosphate farnesyltransferase: FDFT1 (112948541).
2) Presqualene diphosphate <=> Squalene. Presqualene diphosphate + NADPH + H+ <=> Diphosphate + Squalene + NADP+ (R02872, EC 2.5.1.21). Catalysed by farnesyl-diphosphate farnesyltransferase: FDFT1.
3) Squalene <=> (S)-2,3-Epoxysqualene. Squalene + Oxygen + [Reduced NADPH---hemoprotein reductase] <=> (S)-2,3-Epoxysqualene + [Oxidized NADPH---hemoprotein reductase] + H2O (R02874, EC 1.14.14.17). Catalysed by squalene monooxygenase: SQLE (112952744).
4) (S)-2,3-Epoxysqualene <=> Lanosterol (R03199, EC 5.4.99.7). Catalysed by lanosterol synthase: LSS (112955597).
5) Lanosterol <=> 4,4-Dimethyl-5alpha-cholesta-8,14,24-trien-3beta-ol. Lanosterol + 3 [Reduced NADPH---hemoprotein reductase] + 3 Oxygen <=> 4,4-Dimethyl-5alpha-cholesta-8,14,24-trien-3beta-ol + Formate + 3 [Oxidized NADPH---hemoprotein reductase] + 4 H2O (R05640, EC 1.14.14.154). Catalysed by sterol 14alpha-demethylase: 112947354.
6) 4,4-Dimethyl-5alpha-cholesta-8,14,24-trien-3beta-ol <=> 14-Demethyllanosterol. 14-Demethyllanosterol + NADP+ <=> 4,4-Dimethyl-5alpha-cholesta-8,14,24-trien-3beta-ol + NADPH + H+ (R05639, EC 1.3.1.70). Catalysed by Delta14-sterol reductase (lamin-B receptor): LBR (112942773).
7) 14-Demethyllanosterol <=> 4alpha-Methylzymosterol-4-carboxylate. 14-Demethyllanosterol + 6 Ferrocytochrome b5 + 3 Oxygen + 6 H+ <=> 4alpha-Methylzymosterol-4-carboxylate + 6 Ferricytochrome b5 + 4 H2O (R07509, EC 1.14.18.9). Catalysed by methylsterol monooxygenase: MSMO1 (112949272).
8) 4alpha-Methylzymosterol-4-carboxylate <=> 3-Keto-4-methylzymosterol. 4alpha-Methylzymosterol-4-carboxylate + NADP+ <=> 3-Keto-4-methylzymosterol + NADPH + H+ + CO2 (R07494, EC 1.1.1.170). Catalysed by sterol-4alpha-carboxylate 3-dehydrogenase (decarboxylating): NSDHL (112946970).
9) 3-Keto-4-methylzymosterol <=> 4alpha-Methylzymosterol. 3-Keto-4-methylzymosterol + NADPH + H+ <=> 4alpha-Methylzymosterol + NADP+ (R07495, EC 1.1.1.270). Catalysed by 17beta-estradiol 17-dehydrogenase / 3beta-hydroxysteroid 3-dehydrogenase: HSD17B7 (112951140).
10) 4alpha-Methylzymosterol <=> 4alpha-Carboxy-5alpha-cholesta-8,24-dien-3beta-ol. 4alpha-Methylzymosterol + 6 Ferrocytochrome b5 + 3 Oxygen + 6 H+ <=> 4alpha-Carboxy-5alpha-cholesta-8,24-dien-3beta-ol + 6 Ferricytochrome b5 + 4 H2O (R12403, EC 1.14.18.9). Catalysed by methylsterol monooxygenase: MSMO1.
11) 4alpha-Carboxy-5alpha-cholesta-8,24-dien-3beta-ol <=> Zymosterone. 4alpha-Carboxy-5alpha-cholesta-8,24-dien-3beta-ol + NADP+ <=> Zymosterone + NADPH + H+ + CO2 (R12404, EC 1.1.1.170). Catalysed by sterol-4alpha-carboxylate 3-dehydrogenase (decarboxylating): NSDHL.
12) Zymosterone <=> Zymosterol. Zymosterone + NADPH + H+ <=> Zymosterol + NADP+ (R12405, EC 1.1.1.270). Catalysed by 17beta-estradiol 17-dehydrogenase / 3beta-hydroxysteroid 3-dehydrogenase: HSD17B7.
13) Zymosterol <=> Fecosterol. Reaction R04427. No gene is listed for this step.
14) Fecosterol => Episterol. Reaction R07497. No gene is listed for this step.
15) Episterol <=> 5-Dehydroepisterol. Episterol + 2 Ferrocytochrome b5 + Oxygen + 2 H+ <=> 5-Dehydroepisterol + 2 Ferricytochrome b5 + 2 H2O (R07491, EC 1.14.19.20). Catalysed by Delta7-sterol 5-desaturase: SC5D (112946332).
16) 5-Dehydroepisterol <=> Ergosta-5,7,22,24(28)-tetraen-3beta-ol. Reaction R07506. No gene is listed for this step.
17) Ergosta-5,7,22,24(28)-tetraen-3beta-ol <=> Ergosterol. Reaction R05641. No gene is listed for this step.
18) Ergosterol => Vitamin D2. Ergosterol + hn <=> Vitamin D2 (R03677). Non-enzymatic.

Photorespiration (module M00532, partly present):
1) D-Ribulose 1,5-bisphosphate <=> 2-Phosphoglycolate + 3-Phospho-D-glycerate. Reaction R03140. No gene is listed for this step.
2) 2-Phosphoglycolate <=> Glycolate. 2-Phosphoglycolate + H2O <=> Glycolate + Orthophosphate (R01334, EC 3.1.3.18). Catalysed by phosphoglycolate phosphatase: PGP (112959788).
3) Glycolate + Oxygen <=> Glyoxylate + Hydrogen peroxide (R00475, EC 1.1.3.15). Catalysed by (S)-2-hydroxy-acid oxidase: HAO1 (112958971), HAO2 (112960084).
4) Hydrogen peroxide <=> Oxygen. 2 Hydrogen peroxide <=> Oxygen + 2 H2O (R00009, EC 1.11.1.6). Catalysed by catalase: CAT (112943474).
5) From the product of step 3: Glyoxylate + L-Glutamate <=> 2-Oxoglutarate + Glycine. Glycine + 2-Oxoglutarate <=> Glyoxylate + L-Glutamate (R00372, EC 2.6.1.44). Catalysed by alanine-glyoxylate transaminase / (R)-3-amino-2-methylpropionate-pyruvate transaminase: AGXT2 (112946243); alanine-glyoxylate transaminase / serine-glyoxylate transaminase / serine-pyruvate transaminase: AGXT (112944899).
- Alternative to step 5: Glyoxylate => Glycine. L-Alanine + Glyoxylate <=> Pyruvate + Glycine (R00369, EC 2.6.1.44). Catalysed by alanine-glyoxylate transaminase / (R)-3-amino-2-methylpropionate-pyruvate transaminase: AGXT2; alanine-glyoxylate transaminase / serine-glyoxylate transaminase / serine-pyruvate transaminase: AGXT.
6) Glycine <=> L-Serine. 5,10-Methylenetetrahydrofolate + Glycine + H2O <=> Tetrahydrofolate + L-Serine (R00945, EC 2.1.2.1). Catalysed by glycine hydroxymethyltransferase: SHMT2 (112954128), SHMT1 (112959754).
7) L-Serine + Glyoxylate <=> Hydroxypyruvate + Glycine (R00588, EC 2.6.1.45). Catalysed by alanine-glyoxylate transaminase / serine-glyoxylate transaminase / serine-pyruvate transaminase: AGXT.
8) Hydroxypyruvate <=> D-Glycerate. D-Glycerate + NAD+ <=> Hydroxypyruvate + NADH + H+ (R01388, EC 1.1.1.81). Catalysed by glyoxylate/hydroxypyruvate reductase: 112946269, GRHPR (112946279). Alternatively: D-Glycerate + NADP+ <=> Hydroxypyruvate + NADPH + H+ (R01392, EC 1.1.1.79, 1.1.1.81). Catalysed by glyoxylate/hydroxypyruvate reductase: 112946269, GRHPR.
9) D-Glycerate <=> 3-Phospho-D-glycerate. Reaction R01514. No gene is listed for this step.
10) From the product of step 7: Glycine <=> Ammonia. Glycine + Tetrahydrofolate + NAD+ <=> 5,10-Methylenetetrahydrofolate + Ammonia + CO2 + NADH + H+ (R01221, EC 1.4.1.27). Catalysed by glycine cleavage system P protein (glycine dehydrogenase): GLDC (112947592); dihydrolipoyl dehydrogenase: DLD (112953330); glycine cleavage system T protein (aminomethyltransferase): AMT (112949139); glycine cleavage system H protein: GCSH (112949825).

Ornithine-ammonia cycle (module M00978, partly present):
1) Ammonia <=> L-Glutamine. ATP + L-Glutamate + Ammonia <=> ADP + Orthophosphate + L-Glutamine (R00253, EC 6.3.1.2). Catalysed by glutamine synthetase: GLUL (112950399), 112955888.
2) L-Glutamine <=> Carbamoyl phosphate. 2 ATP + L-Glutamine + HCO3- + H2O <=> 2 ADP + Orthophosphate + L-Glutamate + Carbamoyl phosphate (R00575, EC 6.3.5.5). Catalysed by carbamoyl-phosphate synthase / aspartate carbamoyltransferase / dihydroorotase: CAD (112955776).
3) Carbamoyl phosphate <=> L-Citrulline. Carbamoyl phosphate + L-Ornithine <=> Orthophosphate + L-Citrulline (R01398, EC 2.1.3.3). Catalysed by ornithine carbamoyltransferase: OTC (112954161).
4) L-Citrulline <=> N-(L-Arginino)succinate. ATP + L-Citrulline + L-Aspartate <=> AMP + Diphosphate + N-(L-Arginino)succinate (R01954, EC 6.3.4.5). Catalysed by argininosuccinate synthase: ASS1 (112955919).
5) N-(L-Arginino)succinate <=> L-Arginine. N-(L-Arginino)succinate <=> Fumarate + L-Arginine (R01086, EC 4.3.2.1). Catalysed by argininosuccinate lyase: ASL (112945390), 112954572.
6) L-Arginine <=> CO2 + Ammonia. Reaction R13308. No gene is listed for this step.

Glyoxylate cycle (module M00012, partly present):
1) Acetyl-CoA + Oxaloacetate <=> Citrate. Citrate + CoA <=> Acetyl-CoA + H2O + Oxaloacetate (R00351, EC 2.3.3.1). Catalysed by citrate synthase: CS (112955623).
2) Citrate <=> cis-Aconitate. Citrate <=> cis-Aconitate + H2O (R01325, EC 4.2.1.3). Catalysed by aconitate hydratase: ACO2 (112946446), ACO1 (112948913).
3) cis-Aconitate <=> Isocitrate. Isocitrate <=> cis-Aconitate + H2O (R01900, EC 4.2.1.3). Catalysed by aconitate hydratase: ACO2, ACO1.
4) Isocitrate <=> Glyoxylate. Reaction R00479. No gene is listed for this step.
5) Acetyl-CoA + Glyoxylate => (S)-Malate. Reaction R00472 or R00473 then R10612. No gene is listed for this step.
6) (S)-Malate <=> Oxaloacetate. (S)-Malate + NAD+ <=> Oxaloacetate + NADH + H+ (R00342, EC 1.1.1.37). Catalysed by malate dehydrogenase: MDH1 (112942924); malate dehydrogenase: MDH2 (112945372).

Further reactions:
- Obtusifoliol <=> 4alpha-Methyl-5alpha-ergosta-8,14,24(28)-trien-3beta-ol. Obtusifoliol + 3 [Reduced NADPH---hemoprotein reductase] + 3 Oxygen <=> 4alpha-Methyl-5alpha-ergosta-8,14,24(28)-trien-3beta-ol + Formate + 3 [Oxidized NADPH---hemoprotein reductase] + 4 H2O (R05731, EC 1.14.14.154). Catalysed by sterol 14alpha-demethylase: 112947354.
- Delta7-Avenasterol <=> 5-Dehydroavenasterol. Delta7-Avenasterol + 2 Ferrocytochrome b5 + Oxygen + 2 H+ <=> 5-Dehydroavenasterol + 2 Ferricytochrome b5 + 2 H2O (R07486, EC 1.14.19.20). Catalysed by Delta7-sterol 5-desaturase: SC5D.
- 5-Dehydroavenasterol <=> Isofucosterol (R07487, EC 1.3.1.21). Catalysed by 7-dehydrocholesterol reductase: DHCR7 (112948891).
- Isofucosterol <=> beta-Sitosterol. Isofucosterol + NADPH + H+ <=> beta-Sitosterol + NADP+ (R07488, EC 1.3.1.-). Catalysed by Delta24-sterol reductase: DHCR24 (112943439).
- 5-Dehydroepisterol <=> 24-Methylenecholesterol (R07492, EC 1.3.1.21). Catalysed by 7-dehydrocholesterol reductase: DHCR7.
- 24-Methylenecholesterol <=> Campesterol. 24-Methylenecholesterol + NADPH + H+ <=> Campesterol + NADP+ (R07493, EC 1.3.1.-). Catalysed by Delta24-sterol reductase: DHCR24.
- OPC8-CoA <=> trans-2-Enoyl-OPC8-CoA. OPC8-CoA + FAD <=> trans-2-Enoyl-OPC8-CoA + FADH2 (R07888, EC 1.3.3.6). Catalysed by acyl-CoA oxidase: ACOX3 (112943036), ACOX1 (112953659).
- 3-Oxo-OPC8-CoA <=> OPC6-CoA. OPC6-CoA + Acetyl-CoA <=> CoA + 3-Oxo-OPC8-CoA (R07891, EC 2.3.1.16). Catalysed by acetyl-CoA acyltransferase 1: ACAA1.
- OPC6-CoA <=> trans-2-Enoyl-OPC6-CoA. OPC6-CoA + FAD <=> trans-2-Enoyl-OPC6-CoA + FADH2 (R07892, EC 1.3.3.6). Catalysed by acyl-CoA oxidase: ACOX3, ACOX1.
- 3-Oxo-OPC6-CoA <=> OPC4-CoA. OPC4-CoA + Acetyl-CoA <=> CoA + 3-Oxo-OPC6-CoA (R07895, EC 2.3.1.16). Catalysed by acetyl-CoA acyltransferase 1: ACAA1.
- OPC4-CoA <=> trans-2-Enoyl-OPC4-CoA. OPC4-CoA + FAD <=> trans-2-Enoyl-OPC4-CoA + FADH2 (R07896, EC 1.3.3.6). Catalysed by acyl-CoA oxidase: ACOX3, ACOX1.
- 3-Oxo-OPC4-CoA <=> (+)-7-Isojasmonic acid CoA. (+)-7-Isojasmonic acid CoA + Acetyl-CoA <=> CoA + 3-Oxo-OPC4-CoA (R07899, EC 2.3.1.16). Catalysed by acetyl-CoA acyltransferase 1: ACAA1.
- 3-Methyl-2-oxobutanoic acid <=> L-Valine. L-Valine + 2-Oxoglutarate <=> 3-Methyl-2-oxobutanoic acid + L-Glutamate (R01214, EC 2.6.1.42). Catalysed by branched-chain amino acid aminotransferase: BCAT1 (112944368).
- (S)-3-Methyl-2-oxopentanoic acid <=> L-Isoleucine. L-Isoleucine + 2-Oxoglutarate <=> (S)-3-Methyl-2-oxopentanoic acid + L-Glutamate (R02199, EC 2.6.1.42). Catalysed by branched-chain amino acid aminotransferase: BCAT1.
- L-Glutamate <=> L-Glutamyl-tRNA(Glu). tRNA(Glu) + L-Glutamate + ATP <=> L-Glutamyl-tRNA(Glu) + Diphosphate + AMP (R05578, EC 6.1.1.17). Catalysed by glutamyl-tRNA synthetase: EARS2 (112959778); bifunctional glutamyl/prolyl-tRNA synthetase: EPRS1 (112955111).
- alpha-D-Sedoheptulopyranose 7-phosphate <=> 2-epi-5-epi-Valiolone. alpha-D-Sedoheptulopyranose 7-phosphate <=> 2-epi-5-epi-Valiolone + Orthophosphate (R10937, EC 4.2.3.152). Catalysed by 2-epi-5-epi-valiolone synthase: 112958684.
- Riboflavin <=> FMN. ATP + Riboflavin <=> ADP + FMN (R00549, EC 2.7.1.26). Catalysed by riboflavin kinase: RFK (112958216).
- FMN <=> FAD. ATP + FMN <=> Diphosphate + FAD (R00161, EC 2.7.7.2). Catalysed by FAD synthetase: FLAD1 (112955213).
- 4-Hydroxybenzoate + all-trans-Polyprenyl diphosphate <=> 4-Hydroxy-3-polyprenylbenzoate. all-trans-Polyprenyl diphosphate + 4-Hydroxybenzoate <=> 4-Hydroxy-3-polyprenylbenzoate + Diphosphate (R05000, EC 2.5.1.39). Catalysed by 4-hydroxybenzoate polyprenyltransferase: COQ2 (112951899).
- 2-Methoxy-6-all-trans-polyprenyl-1,4-benzoquinol <=> 5-Methoxy-2-methyl-3-(all-trans-polyprenyl)benzene-1,4-diol. S-Adenosyl-L-methionine + 2-Methoxy-6-all-trans-polyprenyl-1,4-benzoquinol <=> S-Adenosyl-L-homocysteine + 5-Methoxy-2-methyl-3-(all-trans-polyprenyl)benzene-1,4-diol (R09737, EC 2.1.1.201). Catalysed by 2-methoxy-6-polyprenyl-1,4-benzoquinol methylase: COQ5 (112945834).
- 5-Methoxy-2-methyl-3-(all-trans-polyprenyl)benzene-1,4-diol <=> 3-Demethylubiquinol. 5-Methoxy-2-methyl-3-(all-trans-polyprenyl)benzene-1,4-diol + Reduced acceptor + Oxygen <=> 3-Demethylubiquinol + Acceptor + H2O (R12067, EC 1.14.99.60). Catalysed by 3-demethoxyubiquinol 3-hydroxylase: COQ7 (112960060).
- D-Fructose 6-phosphate <=> D-Mannose 6-phosphate. D-Mannose 6-phosphate <=> D-Fructose 6-phosphate (R00772, EC 5.3.1.8). Catalysed by mannose-6-phosphate isomerase: MPI (112959092).
- D-Mannose 6-phosphate <=> D-Mannose 1-phosphate (R01818, EC 5.4.2.8). Catalysed by phosphomannomutase: PMM1 (112946462), PMM2 (112955735).
- D-Mannose 1-phosphate <=> GDP-mannose. GTP + D-Mannose 1-phosphate <=> Diphosphate + GDP-mannose (R00885, EC 2.7.7.13). Catalysed by mannose-1-phosphate guanylyltransferase: GMPPA (112943803).
- L-Methionine <=> S-Adenosyl-L-methionine. Orthophosphate + Diphosphate + S-Adenosyl-L-methionine <=> ATP + L-Methionine + H2O (R00177, EC 2.5.1.6). Catalysed by S-adenosylmethionine synthetase: MAT1A (112950530), MAT2B (112954324), MAT2A (112955432), 112956426.
- L-Tryptophan <=> Tryptamine. L-Tryptophan <=> Tryptamine + CO2 (R00685, EC 4.1.1.105, 4.1.1.28). Catalysed by aromatic-L-amino-acid/L-tryptophan decarboxylase: DDC (112946516).
- Amylose <=> Starch (R02110, EC 2.4.1.18). Catalysed by 1,4-alpha-glucan branching enzyme: GBE1 (112952199).
- L-Aspartate <=> beta-Alanine. L-Aspartate <=> beta-Alanine + CO2 (R00489, EC 4.1.1.11, 4.1.1.15). Catalysed by glutamate decarboxylase: GAD2 (112952028), GAD1 (112952859); sulfinoalanine decarboxylase / aspartate 1-decarboxylase: GADL1 (112952607), 112959024.
- dTDP-glucose <=> dTDP-4-oxo-6-deoxy-D-glucose. dTDP-glucose <=> dTDP-4-oxo-6-deoxy-D-glucose + H2O (R06513, EC 4.2.1.46). Catalysed by dTDP-glucose 4,6-dehydratase: TGDS (112948246).
- Phenylpyruvate <=> L-Phenylalanine. L-Phenylalanine + 2-Oxoglutarate <=> Phenylpyruvate + L-Glutamate (R00694, EC 2.6.1.1, 2.6.1.5). Catalysed by tyrosine aminotransferase: TAT (112947498); aspartate aminotransferase, cytoplasmic: GOT1 (112957060); aspartate aminotransferase, mitochondrial: GOT2 (112943209).
- 24-Methylenecholesterol <=> 24-epi-Campesterol. 24-Methylenecholesterol + NADPH + H+ <=> 24-epi-Campesterol + NADP+ (R11096, EC 1.3.1.-). Catalysed by Delta24-sterol reductase: DHCR24.
- trans,trans-Farnesyl diphosphate <=> ditrans,polycis-Polyprenyl diphosphate. trans,trans-Farnesyl diphosphate + n Isopentenyl diphosphate <=> ditrans,polycis-Polyprenyl diphosphate + n Diphosphate (R05556, EC 2.5.1.87). Catalysed by ditrans,polycis-polyprenyl diphosphate synthase: DHDDS (112950737); dehydrodolichyl diphosphate syntase complex subunit NUS1: NUS1 (112949437).
- trans,trans-Farnesyl diphosphate <=> all-trans-Decaprenyl diphosphate. trans,trans-Farnesyl diphosphate + 7 Isopentenyl diphosphate <=> all-trans-Decaprenyl diphosphate + 7 Diphosphate (R09249, EC 2.5.1.91). Catalysed by decaprenyl-diphosphate synthase subunit 1: PDSS1 (112955471); decaprenyl-diphosphate synthase subunit 2: PDSS2 (112945123).
- trans,trans-Farnesyl diphosphate <=> S-Farnesyl protein. trans,trans-Farnesyl diphosphate + Protein-cysteine <=> S-Farnesyl protein + Diphosphate (R09844, EC 2.5.1.58). Catalysed by protein farnesyltransferase subunit beta: 112954043; protein farnesyltransferase/geranylgeranyltransferase type-1 subunit alpha: FNTA (112956423).
- S-Farnesyl protein <=> Protein C-terminal S-farnesyl-L-cysteine. S-Farnesyl protein + H2O <=> Protein C-terminal S-farnesyl-L-cysteine + Peptide (R09845, EC 3.4.24.84). Catalysed by STE24 endopeptidase: ZMPSTE24 (112951880); intramembrane prenyl-peptidase: RCE1 (112958138).
- Protein C-terminal S-farnesyl-L-cysteine <=> Protein C-terminal S-farnesyl-L-cysteine methyl ester. S-Adenosyl-L-methionine + Protein C-terminal S-farnesyl-L-cysteine <=> S-Adenosyl-L-homocysteine + Protein C-terminal S-farnesyl-L-cysteine methyl ester (R04496, EC 2.1.1.100). Catalysed by protein-S-isoprenylcysteine O-methyltransferase: ICMT (112957483).
- Farnesylcysteine <=> 2-trans,6-trans-Farnesal. Farnesylcysteine + Oxygen + H2O <=> 2-trans,6-trans-Farnesal + L-Cysteine + Hydrogen peroxide (R09562, EC 1.8.3.5, 1.8.3.6). Catalysed by prenylcysteine oxidase / farnesylcysteine lyase: PCYOX1 (112949768).
- Lanosterol <=> 4,4-Dimethyl-5alpha-cholesta-8,14,24-trien-3beta-ol. Lanosterol + 6 Reduced ferredoxin + 6 H+ + 3 Oxygen <=> 4,4-Dimethyl-5alpha-cholesta-8,14,24-trien-3beta-ol + Formate + 6 Oxidized ferredoxin + 4 H2O (R12323, EC 1.14.15.36). Catalysed by sterol 14alpha-demethylase: 112947354.
- Zymosterol <=> 5alpha-Cholest-8-en-3beta-ol. Zymosterol + NADPH + H+ <=> 5alpha-Cholest-8-en-3beta-ol + NADP+ (R07498, EC 1.3.1.72). Catalysed by Delta24-sterol reductase: DHCR24.
- Acyl-carrier protein + Malonyl-CoA <=> Malonyl-[acyl-carrier protein]. Malonyl-CoA + Acyl-carrier protein <=> CoA + Malonyl-[acyl-carrier protein] (R01626, EC 2.3.1.39). Catalysed by [acyl-carrier-protein] S-malonyltransferase: MCAT (112960089).
- Acetyl-CoA + Oxaloacetate <=> Citrate. ATP + Citrate + CoA <=> ADP + Orthophosphate + Acetyl-CoA + Oxaloacetate (R00352, EC 2.3.3.8). Catalysed by ATP citrate (pro-S)-lyase: ACLY (112951798).
- Acetyl-CoA <=> Malonyl-CoA. ATP + Acetyl-CoA + HCO3- <=> ADP + Orthophosphate + Malonyl-CoA (R00742, EC 6.4.1.2). Catalysed by acetyl-CoA carboxylase / biotin carboxylase 2: ACACB (112945200); acetyl-CoA carboxylase / biotin carboxylase 1: ACACA (112954576).
- Acetaldehyde <=> Acetate. Acetaldehyde + NAD+ + H2O <=> Acetate + NADH + H+ (R00710, EC 1.2.1.3). Catalysed by aldehyde dehydrogenase (NAD+): ALDH2 (112949384), ALDH3A2 (112954718); aldehyde dehydrogenase family 9 member A1: ALDH9A1 (112950395); aldehyde dehydrogenase family 7 member A1: ALDH7A1 (112953492).
- Acetate <=> Acetyl-CoA. ATP + Acetate + CoA <=> AMP + Diphosphate + Acetyl-CoA (R00235, EC 6.2.1.1). Catalysed by acetyl-CoA synthetase: ACSS1 (112949337), ACSS2 (112949655), 112957965.
- Propanoyl-CoA + Acetyl-CoA <=> 2-Methylacetoacetyl-CoA. Propanoyl-CoA + Acetyl-CoA <=> CoA + 2-Methylacetoacetyl-CoA (R00927, EC 2.3.1.16). Catalysed by acetyl-CoA acyltransferase 2: ACAA2; acetyl-CoA acyltransferase: HADHB; acetyl-CoA acyltransferase 1: ACAA1.
- cis-beta-D-Glucosyl-2-hydroxycinnamate <=> cis-2-Hydroxycinnamate. cis-beta-D-Glucosyl-2-hydroxycinnamate + H2O <=> cis-2-Hydroxycinnamate + D-Glucose (R04998, EC 3.2.1.21). Catalysed by beta-glucosidase: 112950837; beta-glucosidase: 112945833.
- Acetaldehyde <=> Acetate. Acetaldehyde + NADP+ + H2O <=> Acetate + NADPH + H+ (R00711, EC 1.2.1.5). Catalysed by aldehyde dehydrogenase (NAD(P)+): 112954045, 112954046, 112954053.
- Very-long-chain acyl-CoA + Malonyl-CoA <=> Very-long-chain 3-oxoacyl-CoA. Very-long-chain acyl-CoA + Malonyl-CoA <=> Very-long-chain 3-oxoacyl-CoA + CO2 + CoA (R10825, EC 2.3.1.199). Catalysed by elongation of very long chain fatty acids protein 6: ELOVL3 (112956904), ELOVL6 (112957252); elongation of very long chain fatty acids protein 2: ELOVL2 (112947295); elongation of very long chain fatty acids protein 5: ELOVL5 (112943149); elongation of very long chain fatty acids protein 1: ELOVL1 (112942334); elongation of very long chain fatty acids protein 4: ELOVL4 (112946604); elongation of very long chain fatty acids protein 7: ELOVL7 (112946021).
- Malonyl-CoA <=> Dodecanoyl-[acyl-carrier protein]. Malonyl-CoA + Acetyl-CoA <=> Dodecanoyl-[acyl-carrier protein] (R11671). Catalysed by [acyl-carrier-protein] S-malonyltransferase: MCAT.
- 4-Hydroxybenzoate + all-trans-Nonaprenyl diphosphate <=> 3-Nonaprenyl-4-hydroxybenzoate. all-trans-Nonaprenyl diphosphate + 4-Hydroxybenzoate <=> Diphosphate + 3-Nonaprenyl-4-hydroxybenzoate (R07273, EC 2.5.1.39). Catalysed by 4-hydroxybenzoate polyprenyltransferase: COQ2.
- (9Z,12Z,15Z)-Octadecatrienoic acid <=> Stearidonic acid. (9Z,12Z,15Z)-Octadecatrienoic acid + Reduced acceptor + Oxygen <=> Stearidonic acid + Acceptor + 2 H2O (R07861, EC 1.14.19.-). Catalysed by acyl-CoA 6-desaturase (Delta-6 desaturase): FADS2 (112948004).
- L-Aspartate <=> Oxaloacetate. L-Aspartate + 2-Oxoglutarate <=> Oxaloacetate + L-Glutamate (R00355, EC 2.6.1.1). Catalysed by aspartate aminotransferase, cytoplasmic: GOT1; aspartate aminotransferase, mitochondrial: GOT2.
- Pyruvate <=> Phosphoenolpyruvate. ATP + Pyruvate <=> ADP + Phosphoenolpyruvate (R00200, EC 2.7.1.40). Catalysed by pyruvate kinase: PKM (112952286).
- Pyruvate <=> Acetyl-CoA. Pyruvate + CoA + NAD+ <=> Acetyl-CoA + CO2 + NADH + H+ (R00209, EC 1.2.1.104). Catalysed by pyruvate dehydrogenase E1 component subunit alpha: PDHA1 (112958291); pyruvate dehydrogenase E1 component subunit beta: PDHB (112958633); dihydrolipoyl dehydrogenase: DLD; pyruvate dehydrogenase E2 component (dihydrolipoyllysine-residue acetyltransferase): DLAT (112948717).
- Oxaloacetate <=> Phosphoenolpyruvate. GTP + Oxaloacetate <=> GDP + Phosphoenolpyruvate + CO2 (R00431, EC 4.1.1.32). Catalysed by phosphoenolpyruvate carboxykinase (GTP): PCK1 (112949472).
- Oxaloacetate <=> Phosphoenolpyruvate. ITP + Oxaloacetate <=> IDP + Phosphoenolpyruvate + CO2 (R00726, EC 4.1.1.32). Catalysed by phosphoenolpyruvate carboxykinase (GTP): PCK1.
- Sinapyl alcohol <=> Syringyl lignin (R03919, EC 1.11.1.7). Catalysed by peroxiredoxin 6: PRDX6 (112951182).
- 3,4-Dihydroxy-L-phenylalanine <=> Dopamine. 3,4-Dihydroxy-L-phenylalanine <=> Dopamine + CO2 (R02080, EC 4.1.1.28). Catalysed by aromatic-L-amino-acid/L-tryptophan decarboxylase: DDC.
- Dopamine <=> 3,4-Dihydroxyphenylacetaldehyde. Dopamine + H2O + Oxygen <=> 3,4-Dihydroxyphenylacetaldehyde + Ammonia + Hydrogen peroxide (R04300, EC 1.4.3.21, 1.4.3.4). Catalysed by monoamine oxidase: 112951344, 112951345; primary-amine oxidase: 112951806, 112951816.
- L-Tyrosine <=> 3,4-Dihydroxy-L-phenylalanine. L-Tyrosine + Oxygen <=> 3,4-Dihydroxy-L-phenylalanine + H2O (R00731, EC 1.14.18.1). Catalysed by tyrosinase: TYR (112951483).
- L-Tyrosine <=> 3-(4-Hydroxyphenyl)pyruvate. L-Tyrosine + 2-Oxoglutarate <=> 3-(4-Hydroxyphenyl)pyruvate + L-Glutamate (R00734, EC 2.6.1.1, 2.6.1.5). Catalysed by tyrosine aminotransferase: TAT; aspartate aminotransferase, cytoplasmic: GOT1; aspartate aminotransferase, mitochondrial: GOT2.
- L-Tyrosine <=> Tyramine. L-Tyrosine <=> Tyramine + CO2 (R00736, EC 4.1.1.28). Catalysed by aromatic-L-amino-acid/L-tryptophan decarboxylase: DDC.
- Tyramine <=> Dopamine. Tyramine + Oxygen + NADH + H+ <=> Dopamine + NAD+ + H2O (R02383, EC 1.14.18.1). Catalysed by tyrosinase: TYR.
- L-Tyrosine <=> 3,4-Dihydroxy-L-phenylalanine. L-Tyrosine + Tetrahydrobiopterin + Oxygen <=> 3,4-Dihydroxy-L-phenylalanine + 4a-Hydroxytetrahydrobiopterin (R07212, EC 1.14.16.2). Catalysed by tyrosine 3-monooxygenase: TH (112945235), 112946611.
- Coniferyl alcohol <=> Guaiacyl lignin (R02596, EC 1.11.1.7). Catalysed by peroxiredoxin 6: PRDX6.
- 4-Coumaryl alcohol <=> p-Hydroxyphenyl lignin (R04007, EC 1.11.1.7). Catalysed by peroxiredoxin 6: PRDX6.
- Dimethylallyl diphosphate <=> tRNA containing 6-isopentenyladenosine. Dimethylallyl diphosphate + tRNA adenine <=> Diphosphate + tRNA containing 6-isopentenyladenosine (R01122, EC 2.5.1.75). Catalysed by tRNA dimethylallyltransferase: TRIT1 (112950869).
- Menaquinone <=> 2,3-Epoxymenaquinone. 2,3-Epoxymenaquinone + Dithiothreitol <=> Menaquinone + Oxidized dithiothreitol + H2O (R09992, EC 1.17.4.4). Catalysed by vitamin-K-epoxide reductase (warfarin-sensitive): VKORC1L1 (112945368).
- Phylloquinone <=> Vitamin K1 epoxide. Phylloquinone + Oxidized dithiothreitol + H2O <=> Vitamin K1 epoxide + Dithiothreitol (R03511, EC 1.17.4.4). Catalysed by vitamin-K-epoxide reductase (warfarin-sensitive): VKORC1L1.
- L-Histidine <=> Histamine. L-Histidine <=> Histamine + CO2 (R01167, EC 4.1.1.22). Catalysed by histidine decarboxylase: HDC (112952813).
- 2-Oxoglutarate <=> Succinyl-CoA. 2-Oxoglutarate + CoA + NAD+ <=> Succinyl-CoA + CO2 + NADH + H+ (R08549, EC 1.2.1.105). Catalysed by 2-oxoglutarate dehydrogenase E1 component: OGDHL (112950485), OGDH (112950519); dihydrolipoyl dehydrogenase: DLD; 2-oxoglutarate dehydrogenase E2 component (dihydrolipoamide succinyltransferase): DLST (112958055).
- L-Glutamate <=> L-Glutamyl 5-phosphate. ATP + L-Glutamate <=> ADP + L-Glutamyl 5-phosphate (R00239, EC 2.7.2.11). Catalysed by delta-1-pyrroline-5-carboxylate synthetase: ALDH18A1 (112944710).
- Uroporphyrinogen I <=> Coproporphyrinogen I. Uroporphyrinogen I <=> Coproporphyrinogen I + 4 CO2 (R04972, EC 4.1.1.37). Catalysed by uroporphyrinogen decarboxylase: UROD.
- Coproporphyrinogen III <=> Coproporphyrin III. Coproporphyrinogen III + 3 Oxygen <=> Coproporphyrin III + 3 Hydrogen peroxide (R04178, EC 1.3.3.15). Catalysed by protoporphyrinogen/coproporphyrinogen III oxidase: PPOX.
- Heme <=> Biliverdin. Heme + 3 [Reduced NADPH---hemoprotein reductase] + 3 Oxygen <=> Biliverdin + CO + Fe2+ + 3 [Oxidized NADPH---hemoprotein reductase] + 3 H2O (R00311, EC 1.14.14.18). Catalysed by heme oxygenase 1: HMOX1 (112958417); heme oxygenase 2: HMOX2 (112955734).
- Heme <=> Heme O. Heme + H2O + trans,trans-Farnesyl diphosphate <=> Heme O + Diphosphate (R07411, EC 2.5.1.141). Catalysed by heme o synthase: 112957657.
- Heme O <=> Heme A. Heme O + H2O + 2 Acceptor <=> Heme A + 2 Reduced acceptor (R07412, EC 1.17.99.9). Catalysed by heme a synthase: COX15 (112957087).
- 3-Phospho-D-glycerate <=> 3-Phospho-D-glyceroyl phosphate. ATP + 3-Phospho-D-glycerate <=> ADP + 3-Phospho-D-glyceroyl phosphate (R01512, EC 2.7.2.3). Catalysed by phosphoglycerate kinase: PGK1 (112947081).
- 3-Phospho-D-glycerate <=> 3-Phosphonooxypyruvate. 3-Phospho-D-glycerate + NAD+ <=> 3-Phosphonooxypyruvate + NADH + H+ (R01513, EC 1.1.1.95). Catalysed by D-3-phosphoglycerate dehydrogenase / 2-oxoglutarate reductase: PHGDH (112951165).
- L-Serine <=> Pyruvate. L-Serine <=> Pyruvate + Ammonia (R00220, EC 4.3.1.17, 4.3.1.19). Catalysed by threonine dehydratase: 112945076; L-serine/L-threonine ammonia-lyase: SDSL (112945764).
- L-Serine <=> O-Phospho-L-serine. O-Phospho-L-serine + H2O <=> L-Serine + Orthophosphate (R00582, EC 3.1.3.3). Catalysed by phosphoserine phosphatase: PSPH (112945422).
- O-Phospho-L-serine <=> 3-Phosphonooxypyruvate. O-Phospho-L-serine + 2-Oxoglutarate <=> 3-Phosphonooxypyruvate + L-Glutamate (R04173, EC 2.6.1.52). Catalysed by phosphoserine aminotransferase: PSAT1 (112958207).
- L-Serine <=> L-Cysteine. L-Serine + Hydrogen sulfide <=> L-Cysteine + H2O (R00891, EC 4.2.1.22). Catalysed by cystathionine beta-synthase: 112944676, 112944697.
- L-Serine <=> L-Cystathionine. L-Serine + L-Homocysteine <=> L-Cystathionine + H2O (R01290, EC 4.2.1.22). Catalysed by cystathionine beta-synthase: 112944676, 112944697.
- L-Cystathionine <=> L-Homocysteine. L-Cystathionine + H2O <=> L-Homocysteine + Ammonia + Pyruvate (R01286, EC 4.4.1.13). Catalysed by kynurenine---oxoglutarate transaminase / cysteine-S-conjugate beta-lyase / glutamine---phenylpyruvate transaminase: KYAT3 (112946144), KYAT1 (112956011).
- L-Homocysteine <=> L-Methionine. 5-Methyltetrahydrofolate + L-Homocysteine <=> Tetrahydrofolate + L-Methionine (R00946, EC 2.1.1.13). Catalysed by 5-methyltetrahydrofolate--homocysteine methyltransferase: MTR (112945705).
- 2-Oxo-5-methylthiopentanoic acid <=> Homomethionine. 2-Oxo-5-methylthiopentanoic acid + L-Amino acid <=> Homomethionine + 2-Oxo acid (R08622, EC 2.6.1.-). Catalysed by branched-chain amino acid aminotransferase: BCAT1.
- L-Homocysteine <=> L-Methionine. Betaine + L-Homocysteine <=> N,N-Dimethylglycine + L-Methionine (R02821, EC 2.1.1.5). Catalysed by betaine-homocysteine S-methyltransferase: 112945144.
- D-Glycerate <=> 2-Phospho-D-glycerate. D-Glycerate + ATP <=> 2-Phospho-D-glycerate + ADP (R08572, EC 2.7.1.165). Catalysed by glycerate 2-kinase: GLYCTK (112953113).
- 2-Phospho-D-glycerate <=> Phosphoenolpyruvate. 2-Phospho-D-glycerate <=> Phosphoenolpyruvate + H2O (R00658, EC 4.2.1.11). Catalysed by enolase 1/2/3: ENO1 (112957383), ENO2 (112960082); enolase 4: ENO4 (112957010).
- 2-Phospho-D-glycerate <=> 3-Phospho-D-glycerate (R01518, EC 5.4.2.11). Catalysed by 2,3-bisphosphoglycerate-dependent phosphoglycerate mutase: PGAM2 (112949922), PGAM1 (112957018); bisphosphoglycerate/phosphoglycerate mutase: BPGM (112945515).
- Ammonia <=> L-Glutamine. L-Glutamine + H2O <=> L-Glutamate + Ammonia (R00256, EC 3.5.1.2, 6.3.5.5). Catalysed by glutaminase: GLS (112954449); carbamoyl-phosphate synthase / aspartate carbamoyltransferase / dihydroorotase: CAD.
- L-Proline <=> (S)-1-Pyrroline-5-carboxylate. L-Proline + NAD+ <=> (S)-1-Pyrroline-5-carboxylate + NADH + H+ (R01248, EC 1.5.1.2). Catalysed by pyrroline-5-carboxylate reductase: PYCR1 (112945264), PYCR3 (112954002).
- L-Proline <=> (S)-1-Pyrroline-5-carboxylate. L-Proline + NADP+ <=> (S)-1-Pyrroline-5-carboxylate + NADPH + H+ (R01251, EC 1.5.1.2). Catalysed by pyrroline-5-carboxylate reductase: PYCR1, PYCR3.
- L-Proline <=> (S)-1-Pyrroline-5-carboxylate. L-Proline + Quinone <=> (S)-1-Pyrroline-5-carboxylate + Hydroquinone (R01253, EC 1.5.5.2). Catalysed by proline dehydrogenase: 112951047.
- ATP + Glycerol <=> ADP + sn-Glycerol 3-phosphate (R00847, EC 2.7.1.30). Catalysed by glycerol kinase: GK (112954167).
- ATP + Glycerone <=> ADP + Glycerone phosphate (R01011, EC 2.7.1.29). Catalysed by triose/dihydroxyacetone kinase / FAD-AMP lyase (cyclizing): TKFC (112952734).
- ADP <=> ATP. ATP + H2O <=> ADP + Orthophosphate (R00086, EC 3.6.1.15, 3.6.1.5, 3.6.1.-). Catalysed by adenosinetriphosphatase: ENTPD2 (112955931); apyrase: ENTPD3 (112952665), 112955911, 112956104, ENTPD1 (112957029); nucleoside-triphosphatase: NTPCR (112959372).
- ATP + 1-Acylglycerol <=> ADP + 1-Acyl-sn-glycerol 3-phosphate (R02757, EC 2.7.1.94). Catalysed by acylglycerol kinase: AGK (112945633).
- Links 1-Acylglycerol and Glycerol. 1-Acylglycerol + H2O <=> Glycerol + Fatty acid (R01351, EC 3.1.1.23). Catalysed by acylglycerol lipase: MGLL (112958637).
- Links Glycerol and D-Glyceraldehyde. Glycerol + NAD+ <=> D-Glyceraldehyde + NADH + H+ (R01036, EC 1.1.1.21). Catalysed by aldehyde reductase: 112945496, 112945499, 112945503, 112958311.
- Links D-Glyceraldehyde and D-Glycerate. D-Glyceraldehyde + NAD+ + H2O <=> D-Glycerate + NADH + H+ (R01752, EC 1.2.1.3). Catalysed by aldehyde dehydrogenase (NAD+): ALDH2, ALDH3A2; aldehyde dehydrogenase family 9 member A1: ALDH9A1; aldehyde dehydrogenase family 7 member A1: ALDH7A1.
- Links Glycerol and Triacylglycerol. Glycerol + Fatty acid <=> Triacylglycerol (R01350, EC 3.1.1.34). Catalysed by lipoprotein lipase: LPL (112956429).
- Links Triacylglycerol and 1,2-Diacyl-sn-glycerol. Triacylglycerol + H2O <=> 1,2-Diacyl-sn-glycerol + Fatty acid (R02250, EC 3.1.1.3). Catalysed by bile salt-stimulated lipase: CEL (112955884); pancreatic triacylglycerol lipase: 112957054; pancreatic lipase-related protein 3: 112957124, 112957125; patatin-like phospholipase domain-containing protein 2: PNPLA2 (112943580), 112956866; hepatic triacylglycerol lipase: LIPC (112952862); endothelial lipase: LIPG (112947952).
- 1,2-Diacyl-sn-glycerol <=> Phosphatidate. Phosphatidate + H2O <=> 1,2-Diacyl-sn-glycerol + Orthophosphate (R02239, EC 3.1.3.4). Catalysed by phospholipid phosphatase: PLPP3 (112943461), PLPP1 (112945747), PLPP2 (112946886); phosphatidate phosphatase LPIN: LPIN1 (112945473), LPIN3 (112949723); diacylglycerol diphosphate phosphatase / phosphatidate phosphatase: PLPP5 (112952930), PLPP4 (112957201).
- Phosphatidylserine <=> Phosphatidylethanolamine. Phosphatidylserine <=> Phosphatidylethanolamine + CO2 (R02055, EC 4.1.1.65). Catalysed by phosphatidylserine decarboxylase: PISD (112946078).
- Phosphatidylethanolamine <=> Phosphatidate. Phosphatidylethanolamine + H2O <=> Ethanolamine + Phosphatidate (R02051, EC 3.1.4.4). Catalysed by phospholipase D1/2: PLD1 (112952321); phospholipase D3/4: PLD4 (112955366), PLD3 (112955486).
